Path2Models BMID000000141222: Butanoate metabolism
Organism: Geobacillus sp. (strain Y412MC61)
22 reactions and 58 genes.
The model assigns no subsystems; reactions are grouped by the KEGG pathway of their KEGG reaction, so a group may be only a fragment of its pathway. Arrows are two-way because the pipeline did not curate directions.

reaction | equation | compartment | EC | gene rule | PMID
(S)-3-Hydroxybutanoyl-CoA hydro-lyase | H2O + crotonoyl-CoA(4-) <-> (S)-3-hydroxybutanoyl-CoA(4-) | intracellular | 4.2.1.-, 4.2.1.116, 4.2.1.17, 4.2.1.55 | GYMC61_0829 or GYMC61_2280 or MetaCyc_GI3L_789_MONOMER or MetaCyc_GI3L_881_MONOMER or MetaCyc_GI3L_1972_MONOMER or MetaCyc_GI3L_2374_MONOMER or MetaCyc_GI3L_2538_MONOMER or MetaCyc_GI3L_2614_MONOMER or MetaCyc_GI3L_2856_MONOMER or MetaCyc_GI3L_2935_MONOMER or MetaCyc_GI3L_2969_MONOMER or MetaCyc_GI3L_2970_MONOMER | -
(S)-3-Hydroxybutanoyl-CoA:NAD+ oxidoreductase | H(+) + NADH(2-) + acetoacetyl-CoA(4-) <-> (S)-3-hydroxybutanoyl-CoA(4-) + NAD(+) | intracellular | 1.1.1.157, 1.1.1.211, 1.1.1.35 | GYMC61_3088 or GYMC61_2109 or GYMC61_2279 or GYMC61_2861 or GYMC61_3452 | -
(S)-3-Hydroxybutanoyl-CoA:NADP+ oxidoreductase | H(+) + acetoacetyl-CoA(4-) + NADPH <-> (S)-3-hydroxybutanoyl-CoA(4-) + NADP(+) | intracellular | 1.1.1.157, 1.1.1.35 | GYMC61_2109 or GYMC61_2279 or GYMC61_2861 or GYMC61_3452 or GYMC61_3088 | -
R03545 | H(+) + butanal + NADPH <-> butan-1-ol + NADP(+) | intracellular | 1.1.1.- | GYMC61_3004 | -
R03544 | H(+) + NADH(2-) + butanal <-> butan-1-ol + NAD(+) | intracellular | 1.1.1.- | GYMC61_3004 | -
(R)-3-Hydroxybutanoate:NAD+ oxidoreductase | (R)-3-hydroxybutanoate + NAD(+) <-> H(+) + NADH(2-) + acetoacetate | intracellular | 1.1.1.30 | GYMC61_2816 or MetaCyc_GI3L_2922_MONOMER | -
(S)-3-hydroxy-3-methylglutaryl-CoA acetoacetate-lyase (acetyl-CoA-forming) | acetoacetate + acetyl-CoA(4-) <-> (3S)-3-hydroxy-3-methylglutaryl-CoA(5-) | intracellular | 4.1.3.4 | GYMC61_2443 or GYMC61_3564 or MetaCyc_GI3L_2537_MONOMER | -
Acetoacetate:CoA ligase (AMP-forming) | diphosphate(3-) + acetoacetyl-CoA(4-) + AMP <-> CoA + acetoacetate + ATP | intracellular | 6.2.1.16 | GYMC61_2277 | -
butanal:NAD+ oxidoreductase (CoA-acylating) | H(+) + NADH(2-) + butanoyl-CoA <-> butanal + CoA + NAD(+) | intracellular | 1.2.1.10, 1.2.1.57 | GYMC61_2297 | -
Butanoyl-CoA:(acceptor) 2,3-oxidoreductase | H(+) + NADH(2-) + crotonoyl-CoA(4-) <-> butanoyl-CoA + NAD(+) | intracellular | 1.3.1.44, 1.3.8.1, 1.3.99.2 | GYMC61_0736 or GYMC61_1801 | -
Butanoyl-CoA:oxygen 2-oxidoreductase | H(+) + crotonoyl-CoA(4-) + FADH2 <-> H(+) + butanoyl-CoA + FAD | intracellular | 1.3.3.6, 1.3.8.1, 1.3.8.7, 1.3.99.-, 1.3.99.2, 1.3.99.3 | GYMC61_0736 or GYMC61_1801 | -
butanoyl-CoA:phosphate butanoyltransferase | CoA + butanoyl phosphate(2-) <-> butanoyl-CoA + phosphate | intracellular | 2.3.1.19 | GYMC61_0261 or MetaCyc_GI3L_296_MONOMER | -
Butanoyl-CoA:acetate CoA-transferase | acetyl-CoA(4-) + butyrate <-> butanoyl-CoA + acetate | intracellular | 2.8.3.8 | - | -
Acetyl-CoA:acetyl-CoA C-acetyltransferase | CoA + acetoacetyl-CoA(4-) <-> 2 acetyl-CoA(4-) | intracellular | 2.3.1.16, 2.3.1.9 | GYMC61_2110 or GYMC61_2284 or GYMC61_2498 or GYMC61_3453 | -
Acetyl-CoA:formate C-acetyltransferase | CoA + pyruvate <-> acetyl-CoA(4-) + formate | intracellular | 1.97.1.4, 2.3.1.54 | GYMC61_0264 or GYMC61_1517 or GYMC61_1518 or GYMC61_1519 or GYMC61_1832 or GYMC61_1833 or GYMC61_1834 or GYMC61_1835 or GYMC61_2852 or GYMC61_2853 or GYMC61_3318 or GYMC61_3319 or GYMC61_3320 | -
pyruvate:ferredoxin 2-oxidoreductase (CoA-acetylating) | H(+) + CO(2) + reduced ferredoxin + acetyl-CoA(4-) <-> CoA + oxidized ferredoxin + pyruvate | intracellular | 1.2.7.-, 1.2.7.1 | GYMC61_0264 or GYMC61_1517 or GYMC61_1518 or GYMC61_1519 or GYMC61_1832 or GYMC61_1833 or GYMC61_1834 or GYMC61_1835 or GYMC61_2852 or GYMC61_2853 or GYMC61_3318 or GYMC61_3319 or GYMC61_3320 | -
pyruvate:pyruvate acetaldehydetransferase (decarboxylating) | H(+) + 2 pyruvate <-> CO(2) + 2-acetyllactate | intracellular | 2.2.1.6, 4.1.3.18 | GYMC61_0855 or GYMC61_0856 or GYMC61_1252 or MetaCyc_GI3L_907_MONOMER or MetaCyc_GI3L_908_MONOMER | -
4-aminobutyrate transaminase (pyruvate dependent) | 4-oxobutanoate + L-alanine zwitterion <-> 4-aminobutanoate + pyruvate | intracellular | 2.6.1.-, 2.6.1.96 | GYMC61_2754 or GYMC61_2755 | -
4-aminobutanoate:2-oxoglutarate aminotransferase | 4-oxobutanoate + L-glutamate <-> 4-aminobutanoate + 2-oxoglutarate | intracellular | 2.6.1.19 | GYMC61_2754 or GYMC61_2755 | -
(3R)-3-Hydroxybutanoyl-CoA hydro-lyase | H2O + crotonoyl-CoA(4-) <-> (R)-3-hydroxybutanoyl-CoA(4-) | intracellular | 1.1.1.36, 4.2.1.55 | GYMC61_2280 | -
ATP:butanoate 1-phosphotransferase | ATP + butyrate <-> butanoyl phosphate(2-) + ADP | intracellular | 2.7.2.7 | GYMC61_0263 or MetaCyc_GI3L_298_MONOMER | -
Succinate:ubiquinone oxidoreductase | succinate(2-) + Ubiquinone <-> Ubiquinol + fumarate(2-) | intracellular | 1.3.5.1 | GYMC61_0843 or GYMC61_0844 or GYMC61_0845 | -

Genes: GYMC61_3088, GYMC61_2109, GYMC61_2279, GYMC61_2861, GYMC61_3452, GYMC61_0829, GYMC61_2280, MetaCyc_GI3L_789_MONOMER, MetaCyc_GI3L_881_MONOMER, MetaCyc_GI3L_1972_MONOMER, MetaCyc_GI3L_2374_MONOMER, MetaCyc_GI3L_2538_MONOMER, MetaCyc_GI3L_2614_MONOMER, MetaCyc_GI3L_2856_MONOMER, MetaCyc_GI3L_2935_MONOMER, MetaCyc_GI3L_2969_MONOMER, MetaCyc_GI3L_2970_MONOMER, GYMC61_0736, GYMC61_1801, GYMC61_2110, GYMC61_2284, GYMC61_2498, GYMC61_3453, GYMC61_2443, GYMC61_3564, MetaCyc_GI3L_2537_MONOMER, GYMC61_2816, MetaCyc_GI3L_2922_MONOMER, GYMC61_2754, GYMC61_2755, GYMC61_0855, GYMC61_0856, GYMC61_1252, MetaCyc_GI3L_907_MONOMER, MetaCyc_GI3L_908_MONOMER, GYMC61_2277, GYMC61_0261, MetaCyc_GI3L_296_MONOMER, GYMC61_2297, GYMC61_3004, GYMC61_0263, MetaCyc_GI3L_298_MONOMER, GYMC61_0264, GYMC61_1517, GYMC61_1518, GYMC61_1519, GYMC61_1832, GYMC61_1833, GYMC61_1834, GYMC61_1835, GYMC61_2852, GYMC61_2853, GYMC61_3318, GYMC61_3319, GYMC61_3320, GYMC61_0843, GYMC61_0844, GYMC61_0845